One subsystem of Lactobacillus plantarum strain Nizo2485 (Tjmoutinho/Lactobacillus), a genome-scale metabolic model of Lactiplantibacillus plantarum: 10 reactions and 8 genes.
The model file names no subsystems; reactions are grouped by the subsystem or pathway that their identifiers have in BiGG, VMH, KEGG or MetaCyc, so a group may be only a fragment of its pathway.

1. 2-amino-4-hydroxy-6-(D-erythro-1,2,3-trihydroxypropyl)-7,8-dihydropteridine glycolaldehyde-lyase, EC 4.1.2.25
   Dihydroneopterin ⇌ Glycolaldehyde + 6-hydroxymethyl dihydropterin  (cytosol)
   Genes: 1590_._204_._peg_._871

2. ATP:2-amino-4-hydroxy-6-hydroxymethyl-7,8-dihydropteridine 6'-pyrophosphotransferase, EC 2.7.6.3
   ATP + 6-hydroxymethyl dihydropterin ⇌ AMP + H+ + 2-Amino-4-hydroxy-6-hydroxymethyl-7-8-dihydropteridinediphosphate  (cytosol)
   Genes: 1590_._204_._peg_._870

3. 2-amino-4-hydroxy-6-hydroxymethyl-7,8-dihydropteridine-diphosphate:4-aminobenzoate 2-amino-4-hydroxydihydropteridine-6-methenyltransferase, EC 2.5.1.15
   ABEE + 2-Amino-4-hydroxy-6-hydroxymethyl-7-8-dihydropteridinediphosphate → PPi + H+ + Dihydropteroate  (cytosol)
   Genes: 1590_._204_._peg_._866 or 1590_._204_._peg_._94

4. 2-amino-4-hydroxy-6-hydroxymethyl-7,8-dihydropteridine:4-aminobenzoate 2-amino-4-hydroxydihydropteridine-6-methenyltransferase, EC 2.5.1.15
   ABEE + 6-hydroxymethyl dihydropterin ⇌ H2O + Dihydropteroate  (cytosol)
   Genes: 1590_._204_._peg_._866 or 1590_._204_._peg_._94

5. 7,8-dihydropteroate:L-glutamate ligase (ADP-forming), EC 6.3.2.12, 6.3.2.17
   ATP + L-Glutamate + Dihydropteroate → ADP + Phosphate + H+ + Dihydrofolate  (cytosol)
   Genes: (1590_._204_._peg_._2656 or 1590_._204_._peg_._868) and (1590_._204_._peg_._2656 or 1590_._204_._peg_._868)

6. GTP 8,9-hydrolase, EC 3.5.4.16
   H2O + GTP → Formamidopyrimidine nucleoside triphosphate  (cytosol)
   Genes: 1590_._204_._peg_._869 or 1590_._204_._peg_._1393

7. formamidopyrimidine nucleoside triphosphate amidohydrolase, EC 3.5.4.16
   H2O + Formamidopyrimidine nucleoside triphosphate ⇌ Formate + H+ + 2,5-Diaminopyrimidine nucleoside triphosphate  (cytosol)
   Genes: 1590_._204_._peg_._869 or 1590_._204_._peg_._1393

8. 2,5-Diaminopyrimidine nucleoside triphosphate mutase, EC 3.5.4.16
   2,5-Diaminopyrimidine nucleoside triphosphate ⇌ 2,5-Diamino-6-(5'-triphosphoryl-3',4'-trihydroxy-2'-oxopentyl)- amino-4-oxopyrimidine  (cytosol)
   Genes: 1590_._204_._peg_._869 or 1590_._204_._peg_._1393

9. 2-Amino-4-hydroxy-6-(erythro-1,2,3-trihydroxypropyl) dihydropteridine triphosphate hydrolase, EC 3.5.4.16
   2,5-Diamino-6-(5'-triphosphoryl-3',4'-trihydroxy-2'-oxopentyl)- amino-4-oxopyrimidine → H2O + 7,8-Dihydroneopterin 3'-triphosphate  (cytosol)
   Genes: 1590_._204_._peg_._869 or 1590_._204_._peg_._1393

10. Tetrahydrofolate:L-glutamate gamma-ligase (ADP-forming), EC 6.3.2.17
   ATP + L-Glutamate + Tetrahydrofolate → ADP + Phosphate + H+ + THF-L-glutamate  (cytosol)
   Genes: (1590_._204_._peg_._2656 or 1590_._204_._peg_._868) and (1590_._204_._peg_._2656 or 1590_._204_._peg_._868)

Subsystem: Folate biosynthesis